A KEGG organism pathway
Organism: Salmonella enterica subsp. enterica serovar Newport SL254 (Prokaryotes > Bacteria > Enterobacteria > Salmonella)
Projected from a reference pathway through KEGG orthologs, so not all of it need apply to this organism.

## Reactions
Daidzin => Daidzein. Daidzin + H2O <=> Daidzein + beta-D-Glucose (R13051, EC 3.2.1.21). Catalysed by beta-glucosidase: SNSL254_A2355.
Genistin => Genistein. Genistin + H2O <=> Genistein + beta-D-Glucose (R13052, EC 3.2.1.21). Catalysed by beta-glucosidase: SNSL254_A2355.
Isoquercitrin => Quercetin. Isoquercitrin + H2O <=> Quercetin + beta-D-Glucose (R13065, EC 3.2.1.21). Catalysed by beta-glucosidase: SNSL254_A2355.
Naringenin 7-O-beta-D-glucoside => Naringenin. Naringenin 7-O-beta-D-glucoside + H2O <=> Naringenin + beta-D-Glucose (R13081, EC 3.2.1.21). Catalysed by beta-glucosidase: SNSL254_A2355.

This pathway is Degradation of flavonoids - Salmonella enterica subsp. enterica serovar Newport SL254.
KEGG pathway see00946
Class: Metabolism > Biosynthesis of other secondary metabolites

Flavonoids are polyphenolic compounds with the C6-C3-C6 skeleton structure. Natural flavonoids, including their O-glycoside and C-glycoside forms, are synthesized as plant secondary metabolites and thus ubiquitously found in foods of plant origin. Because of the potential health benefits of dietary flavonoids, there has been much interest in characterizing the involvement of gut microbiome and identifying key metabolites and their interactions. For example, equol metabolized from soy products is known to have estrogenic activity.
